Methane metabolism in Streptomyces coelicolor A3(2)
Subsystem of No description (dengxiao01/model_contorl), a genome-scale metabolic model of Streptomyces coelicolor A3(2). It holds 4 reactions and 3 genes.
The model file names no subsystems; reactions are grouped by the subsystem or pathway that their identifiers have in BiGG, VMH, KEGG or MetaCyc, so a group may be only a fragment of its pathway.

1. mnxr109837, EC 3.1.3.71
   (2R)-O-phospho-3-sulfolactate + H2O ⇌ (R)-3-sulfolactate + phosphate  (generic compartment 1)
   Genes: comB;SCO7611;SC2H2.09

2. mnxr153519, EC 4.1.2.13, 4.1.2.40
   beta-D-fructose 1,6-bisphosphate ⇌ D-glyceraldehyde 3-phosphate + dihydroxyacetone phosphate  (generic compartment 1)
   Genes: fba;SCO3649;SCH10.27c

3. mnxr192593, EC 6.3.2.34
   GDP + oxidized coenzyme F420-2 + H(+) + phosphate ⇌ GTP + oxidized coenzyme F420-1 + L-glutamate  (generic compartment 1)
   Genes: fbiB;SCO3037;SCE34.18

4. mnxr192591, EC 6.3.2.31
   GDP + oxidized coenzyme F420-1 + H(+) + phosphate ⇌ GTP + oxidized coenzyme F420-0 + L-glutamate  (generic compartment 1)
   Genes: fbiB;SCO3037;SCE34.18

Genes: comB;SCO7611;SC2H2.09, fba;SCO3649;SCH10.27c, fbiB;SCO3037;SCE34.18